Demand in Chlamydomonas reinhardtii
Subsystem of iCre1355_hetero (FarukEfe/McMasterU-iGEM-2025-Modelling), a genome-scale metabolic model of Chlamydomonas reinhardtii. It holds 36 reactions.

Boundary reactions, chloroplast, leaves the system: Apotransferrin; Isocitrate; Sodium; Nitric oxide; photon (417 to 472 nm, indigo/blue); photon (608 to 666 nm, orange/red); Plastoquinol A; Fe2+; starch n=300 repeat units (80 repeat units amylose, 220 repeat units amylopectin, corresponds to maize starch).

Boundary reactions, cytosol, leaves the system: Asn(-b1)GlcNAc(4-b1)GlcNAc(4-b1)Man[(6-a1)Man](3-a1)Man; Calcitriol; Ferricytochrome b5; Homocarnosine; Sodium; photon (281 to 306 nm, UVB); 1,2-Diacyl-sn-glycerol (1-(11Z)-octadecenoyl,2-hexadecanoyl, 18:1(11Z)/16:0); 1,2-Diacyl-sn-glycerol (1-(9Z)-octadecenoyl,2-hexadecanoyl, 18:1(9Z)/16:0); 5'-Deoxyadenosine; 1,3-beta-D-Glucan (Callose); (2R,3Z)-phycocyanobilin; Triacylglycerol (16:0/18:1(11Z)/18:0).

Boundary reactions, mitochondria, leaves the system: (R)-3-Hydroxybutanoate; L-Glutamate 5-semialdehyde; Sodium; Ureidoglycine; (-)-Ureidoglycolate; S-Adenosyl-4-methylthio-2-oxobutanoate.

Boundary reactions, glyoxysome, leaves the system: (R)-3-Hydroxybutanoate; Sodium.

Boundary reactions, thylakoid Lumen, leaves the system: O2 (Dummy metabolite to resolve Type IV path); photon (406 to 454 nm, indigo/blue); photon (378 to 482 nm, violet/blue); photon (659 to 684 nm, red); photon (662 to 691 nm, red).

Boundary reactions, eyespot, leaves the system: photon (451 to 526 nm, blue/green).

Boundary reactions, flagellum, leaves the system: 1,3-beta-D-Glucan (Callose).